One subsystem of SRR9274652.asm1 (Gibbons-Lab/2021_microbiome_course_data), a genome-scale metabolic model of an organism or community that the file does not name: 7 reactions and 11 genes.
The model file names no subsystems; reactions are grouped by the subsystem or pathway that their identifiers have in BiGG, VMH, KEGG or MetaCyc, so a group may be only a fragment of its pathway.

1. Alanine racemase, EC 5.1.1.1
   L-Alanine <-> D-Alanine  (cytosol)
   Genes: k141_32_182 or k141_7_81

2. L-alanine transaminase, EC 2.6.1.2
   2-Oxoglutarate + L-Alanine <-> L-Glutamate + Pyruvate  (cytosol)
   Genes: k141_24_12 or k141_5_37

3. Aspartate transaminase, EC 2.6.1.1
   2-Oxoglutarate + L-Aspartate <-> L-Glutamate + Oxaloacetate  (cytosol)
   Genes: k141_24_12 or k141_32_449 or k141_32_499 or k141_5_37

4. Aspartate racemase, EC 5.1.1.13
   D-Aspartate <-> L-Aspartate  (cytosol)
   Genes: k141_28_177

5. Asparagine synthase (glutamine-hydrolysing), EC 6.3.5.4
   L-Aspartate + ATP + L-Glutamine + H2O -> AMP + L-Asparagine + L-Glutamate + H+ + Diphosphate  (cytosol)
   Genes: k141_28_167 or k141_29_161

6. L-asparaginase, EC 3.5.1.1, 3.5.1.38, 3.5.5.4
   L-Asparagine + H2O -> L-Aspartate + Ammonium  (cytosol)
   Genes: k141_25_2 or k141_27_101 or k141_28_167 or k141_29_161

7. Asparagine synthetase, EC 6.3.1.1, 6.3.5.4
   L-Aspartate + ATP + Ammonium -> AMP + L-Asparagine + H+ + Diphosphate  (cytosol)
   Genes: k141_28_167

Subsystem: Alanine and Aspartate Metabolism